SRR9220699.asm1 (Gibbons-Lab/2021_microbiome_course_data): Glycerophospholipid metabolism
Organism: an organism or community that the file does not name
109 reactions and 17 genes.
The model file names no subsystems; reactions are grouped by the subsystem or pathway that their identifiers have in BiGG, VMH, KEGG or MetaCyc, so a group may be only a fragment of its pathway.

1. 2-acyl-glycerophospho-glycerol acyltransferase (n-C14:0)
   2-Acyl-sn-glycero-3-phosphoglycerol (n-C14:0) + ATP + Tetradecanoate (n-C14:0) => AMP + Phosphatidylglycerol (ditetradecanoyl, n-C14:0) + Diphosphate  (cytosol)

2. 2-acyl-glycerophospho-glycerol acyltransferase (n-C16:0)
   2-Acyl-sn-glycero-3-phosphoglycerol (n-C16:0) + ATP + Hexadecanoate (n-C16:0) => AMP + Phosphatidylglycerol (dihexadecanoyl, n-C16:0) + Diphosphate  (cytosol)

3. Cardiolipin synthase (n-C16:0)
   2 Phosphatidylglycerol (dihexadecanoyl, n-C16:0) <=> Cardiolipin (tetrahexadecanoyl, n-C16:0) + Glycerol  (cytosol)
   Genes: k141_65_54

4. CLS
   CDP-1,2-dihexadecanoylglycerol + Phosphatidylglycerol (dihexadecanoyl, n-C16:0) <=> Cardiolipin (tetrahexadecanoyl, n-C16:0) + CMP + H+  (cytosol)

5. 2-acyl-glycerophospho-glycerol acyltransferase (n-C18:0)
   2-Acyl-sn-glycero-3-phosphoglycerol (n-C18:0) + ATP + Octadecanoate (n-C18:0) => AMP + Phosphatidylglycerol (dioctadecanoyl, n-C18:0) + Diphosphate  (cytosol)

6. 2-acyl-glycerophospho-glycerol acyltransferase (n-C18:1)
   2-Acyl-sn-glycero-3-phosphoglycerol (n-C18:1) + ATP + Octadecenoate (n-C18:1) => AMP + Phosphatidylglycerol (dioctadec-11-enoyl, n-C18:1) + Diphosphate  (cytosol)

7. Acyl-(acyl carrier protein):phosphate acyltransferase (C12:0)
   Dodecanoyl-ACP (n-C12:0ACP) + H+ + Phosphate => Acyl carrier protein + Dodecanoly-phosphate (n-C12:0)  (cytosol)
   Genes: k141_46_17 or (k141_46_16 and k141_46_17)

8. Acyl-phosphate:glycerol-3-phosphate acyltransferase (C12:0)
   Dodecanoly-phosphate (n-C12:0) + Glycerol 3-phosphate => 1-dodecanoyl-sn-glycerol 3-phosphate + H+ + Phosphate  (cytosol)
   Genes: k141_51_25

9. 1-tetradecanoyl-sn-glycerol 3-phosphate O-acyltransferase (n-C12:0), EC 2.3.1.51
   1-dodecanoyl-sn-glycerol 3-phosphate + Dodecanoyl-ACP (n-C12:0ACP) => Acyl carrier protein + 1,2-didodecanoyl-sn-glycerol 3-phosphate  (cytosol)

10. CDP-diacylglycerol synthetase (n-C12:0), EC 2.7.7.41
   CTP + H+ + 1,2-didodecanoyl-sn-glycerol 3-phosphate => CDP-1,2-didodecanoylglycerol + Diphosphate  (cytosol)
   Genes: k141_66_47

11. Phosphatidylglycerol synthase (n-C12:0), EC 2.7.8.5
   CDP-1,2-didodecanoylglycerol + Glycerol 3-phosphate => CMP + H+ + Phosphatidylglycerophosphate (didodecanoyl, n-C12:0)  (cytosol)
   Genes: k141_115_66 or k141_77_54

12. Phosphatidylglycerol phosphate phosphatase (n-C14:0), EC 3.1.3.27
   H2O + Phosphatidylglycerophosphate (didodecanoyl, n-C12:0) => Phosphatidylglycerol (didodecanoyl, n-C12:0) + Phosphate  (cytosol)

13. Phosphatidylserine syntase (n-C12:0), EC 2.7.8.8
   CDP-1,2-didodecanoylglycerol + L-Serine => CMP + H+ + Phosphatidylserine (didodecanoyl, n-C12:0)  (cytosol)

14. Phosphatidylserine decarboxylase (n-C12:0), EC 4.1.1.65
   H+ + Phosphatidylserine (didodecanoyl, n-C12:0) => CO2 + Phosphatidylethanolamine (didodecanoyl, n-C12:0)  (cytosol)

15. Acyl-(acyl carrier protein):phosphate acyltransferase (C14:1)
   H+ + Phosphate + Cis-tetradec-7-enoyl-[acyl-carrier protein] (n-C14:1) => Acyl carrier protein + Tetradecanoyl-phosphate (n-C14:1)  (cytosol)
   Genes: k141_46_17 or (k141_46_16 and k141_46_17)

16. Acyl-phosphate:glycerol-3-phosphate acyltransferase (C14:1)
   Glycerol 3-phosphate + Tetradecanoyl-phosphate (n-C14:1) => 1-tetradec-7-enoyl-sn-glycerol 3-phosphate + H+ + Phosphate  (cytosol)
   Genes: k141_51_25

17. 1-tetradec-7-enoyl-sn-glycerol 3-phosphate O-acyltransferase (n-C14:1), EC 2.3.1.51
   1-tetradec-7-enoyl-sn-glycerol 3-phosphate + Cis-tetradec-7-enoyl-[acyl-carrier protein] (n-C14:1) => Acyl carrier protein + 1,2-ditetradec-7-enoyl-sn-glycerol 3-phosphate  (cytosol)

18. CDP-diacylglycerol synthetase (n-C14:1), EC 2.7.7.41
   CTP + H+ + 1,2-ditetradec-7-enoyl-sn-glycerol 3-phosphate => CDP-1,2-ditetradec-7-enoylglycerol + Diphosphate  (cytosol)
   Genes: k141_66_47

19. Phosphatidylglycerol synthase (n-C14:1)
   CDP-1,2-ditetradec-7-enoylglycerol + Glycerol 3-phosphate => CMP + H+ + Phosphatidylglycerophosphate (ditetradec-7-enoyl, n-C14:1)  (cytosol)
   Genes: k141_115_66 or k141_77_54

20. Phosphatidylglycerol phosphate phosphatase (n-C14:1)
   H2O + Phosphatidylglycerophosphate (ditetradec-7-enoyl, n-C14:1) => Phosphatidylglycerol (ditetradec-7-enoyl, n-C14:1) + Phosphate  (cytosol)

21. Acyl-(acyl carrier protein):phosphate acyltransferase (C16:1)
   H+ + Cis-hexadec-9-enoyl-[acyl-carrier protein] (n-C16:1) + Phosphate => Acyl carrier protein + Hexadecanoyl-phosphate (n-C16:1)  (cytosol)
   Genes: k141_46_17 or (k141_46_16 and k141_46_17)

22. Acyl-phosphate:glycerol-3-phosphate acyltransferase (C16:1)
   Glycerol 3-phosphate + Hexadecanoyl-phosphate (n-C16:1) => 1-hexadec-9-enoyl-sn-glycerol 3-phosphate + H+ + Phosphate  (cytosol)
   Genes: k141_51_25

23. 1-hexadec-7-enoyl-sn-glycerol 3-phosphate O-acyltransferase (n-C16:1), EC 2.3.1.51
   1-hexadec-9-enoyl-sn-glycerol 3-phosphate + Cis-hexadec-9-enoyl-[acyl-carrier protein] (n-C16:1) => Acyl carrier protein + 1,2-dihexadec-9-enoyl-sn-glycerol 3-phosphate  (cytosol)

24. CDP-diacylglycerol synthetase (n-C16:1), EC 2.7.7.41
   CTP + H+ + 1,2-dihexadec-9-enoyl-sn-glycerol 3-phosphate => CDP-1,2-dihexadec-9-enoylglycerol + Diphosphate  (cytosol)
   Genes: k141_66_47

25. Phosphatidylglycerol synthase (n-C16:1), EC 2.7.8.5
   CDP-1,2-dihexadec-9-enoylglycerol + Glycerol 3-phosphate => CMP + H+ + Phosphatidylglycerophosphate (dihexadec-9-enoyl, n-C16:1)  (cytosol)
   Genes: k141_115_66 or k141_77_54

26. Phosphatidylglycerol phosphate phosphatase (n-C16:1), EC 3.1.3.27
   H2O + Phosphatidylglycerophosphate (dihexadec-9-enoyl, n-C16:1) => Phosphatidylglycerol (dihexadec-9-enoyl, n-C16:1) + Phosphate  (cytosol)

27. Phosphatidate phosphatase (n-C16:1)
   H2O + 1,2-dihexadec-9-enoyl-sn-glycerol 3-phosphate => 1,2-Diacyl-sn-glycerol (dihexadec-9-enoyl, n-C16:1) + Phosphate  (cytosol)
   Genes: k141_51_108

28. Diacylglycerol kinase (n-C16:1)
   1,2-Diacyl-sn-glycerol (dihexadec-9-enoyl, n-C16:1) + ATP => ADP + H+ + 1,2-dihexadec-9-enoyl-sn-glycerol 3-phosphate  (cytosol)
   Genes: k141_66_124

29. Diacylglycerol kinase (n-C12:0)
   1,2-Diacyl-sn-glycerol (didodecanoyl, n-C12:0) + ATP => ADP + H+ + 1,2-didodecanoyl-sn-glycerol 3-phosphate  (cytosol)
   Genes: k141_66_124

30. Diacylglycerol kinase (n-C14:0)
   1,2-Diacyl-sn-glycerol (ditetradecanoyl, n-C14:0) + ATP => ADP + H+ + 1,2-ditetradecanoyl-sn-glycerol 3-phosphate  (cytosol)
   Genes: k141_66_124

31. CDP-diacylglycerol synthetase (n-C14:0), EC 2.7.7.41
   CTP + H+ + 1,2-ditetradecanoyl-sn-glycerol 3-phosphate => CDP-1,2-ditetradecanoylglycerol + Diphosphate  (cytosol)
   Genes: k141_66_47

32. Phosphatidylglycerol synthase (n-C14:0)
   CDP-1,2-ditetradecanoylglycerol + Glycerol 3-phosphate => CMP + H+ + Phosphatidylglycerophosphate (ditetradecanoyl, n-C14:0)  (cytosol)
   Genes: k141_115_66 or k141_77_54

33. Diacylglycerol kinase (n-C14:1)
   1,2-Diacyl-sn-glycerol (ditetradec-7-enoyl, n-C14:1) + ATP => ADP + H+ + 1,2-ditetradec-7-enoyl-sn-glycerol 3-phosphate  (cytosol)
   Genes: k141_66_124

34. Glycerophosphodiester phosphodiesterase (Glycerophosphocholine), EC 3.1.4.2, 3.1.4.46
   Sn-Glycero-3-phosphocholine + H2O => Choline + Glycerol 3-phosphate + H+  (cytosol)
   Genes: k141_117_10 or k141_61_308

35. Glycerol-3-phosphate acyltransferase (C12:0), EC 2.3.1.15
   Dodecanoyl-ACP (n-C12:0ACP) + Glycerol 3-phosphate => 1-dodecanoyl-sn-glycerol 3-phosphate + Acyl carrier protein  (cytosol)
   Genes: k141_46_16 or k141_46_17

36. Glycerol-3-phosphate acyltransferase (C14:1), EC 2.3.1.15
   Glycerol 3-phosphate + Cis-tetradec-7-enoyl-[acyl-carrier protein] (n-C14:1) => 1-tetradec-7-enoyl-sn-glycerol 3-phosphate + Acyl carrier protein  (cytosol)
   Genes: k141_46_16

37. Glycerol-3-phosphate acyltransferase (C16:1), EC 2.3.1.15
   Glycerol 3-phosphate + Cis-hexadec-9-enoyl-[acyl-carrier protein] (n-C16:1) => 1-hexadec-9-enoyl-sn-glycerol 3-phosphate + Acyl carrier protein  (cytosol)
   Genes: k141_46_16 or k141_46_17

38. Glycerol 3 phosphate dehydrogenase  NAD, EC 1.1.1.8, 1.1.1.94
   Dihydroxyacetone phosphate + H+ + NADH <=> Glycerol 3-phosphate + NAD+  (cytosol)
   Genes: k141_106_18 or k141_65_39

39. Glycerol 3 phosphate dehydrogenase  menaquinone 7
   Glycerol 3-phosphate + Menaquinone 7 => Dihydroxyacetone phosphate + Menaquinol 7  (cytosol)
   Genes: k141_21_4

40. Phosphatidylglycerol synthase (n-C16:0), EC 2.7.8.5
   CDP-1,2-dihexadecanoylglycerol + Glycerol 3-phosphate => CMP + H+ + Phosphatidylglycerophosphate (dihexadecanoyl, n-C16:0)  (cytosol)
   Genes: k141_115_66 or k141_77_54

41. Phosphatidylglycerol phosphate phosphatase (n-C16:0), EC 3.1.3.27
   H2O + Phosphatidylglycerophosphate (dihexadecanoyl, n-C16:0) => Phosphatidylglycerol (dihexadecanoyl, n-C16:0) + Phosphate  (cytosol)
   Genes: k141_41_14

42. Phosphatidylglycerol synthase (n-C18:0), EC 2.7.8.5
   CDP-1,2-dioctadecanoylglycerol + Glycerol 3-phosphate => CMP + H+ + Phosphatidylglycerophosphate (dioctadecanoyl, n-C18:0)  (cytosol)
   Genes: k141_115_66 or k141_77_54

43. Phosphatidylglycerol synthase (n-C18:1), EC 2.7.8.5
   CDP-1,2-dioctadec-11-enoylglycerol + Glycerol 3-phosphate => CMP + H+ + Phosphatidylglycerophosphate (dioctadec-11-enoyl, n-C18:1)  (cytosol)
   Genes: k141_115_66 or k141_77_54

44. Glycerophosphodiester phosphodiesterase (Glycerophosphocholine), EC 3.1.4.2, 3.1.4.46
   Sn-Glycero-3-phosphocholine + H2O => Choline + Glycerol 3-phosphate + H+  (periplasm)
   Genes: k141_61_308

45. Glycerophosphodiester phosphodiesterase (Glycerophosphoethanolamine), EC 3.1.4.2, 3.1.4.46
   Sn-Glycero-3-phosphoethanolamine + H2O => Ethanolamine + Glycerol 3-phosphate + H+  (cytosol)
   Genes: k141_117_10 or k141_61_308

46. Glycerophosphodiester phosphodiesterase (Glycerophosphoserine), EC 3.1.4.46
   Glycerophosphoserine + H2O => Glycerol 3-phosphate + H+ + L-Serine  (cytosol)
   Genes: k141_117_10 or k141_61_308

47. Glycerophosphodiester phosphodiesterase (Glycerophosphoserine), EC 3.1.4.46
   Glycerophosphoserine + H2O => Glycerol 3-phosphate + H+ + L-Serine  (periplasm)
   Genes: k141_61_308

48. Glycerophosphodiester phosphodiesterase (Glycerophosphoinositol), EC 3.1.4.44
   Sn-Glycero-3-phospho-1-inositol + H2O => Glycerol 3-phosphate + H+ + Myo-Inositol  (cytosol)
   Genes: k141_117_10 or k141_61_308

49. Glycerophosphodiester phosphodiesterase (Glycerophosphoinositol), EC 3.1.4.44
   Sn-Glycero-3-phospho-1-inositol + H2O => Glycerol 3-phosphate + H+ + Myo-Inositol  (periplasm)
   Genes: k141_61_308

50. Lysophospholipase L2 (2-acylglycerophosphotidate, n-C14:1), EC 3.1.1.5
   2-tetradec-7-enoyl-sn-glycerol 3-phosphate + H2O => Glycerol 3-phosphate + 2 H+ + Tetradecenoate (n-C14:1)  (cytosol)

51. 2-acyl-glycerophospho-ethanolamine acyltransferase (n-C14:1)
   2-Acyl-sn-glycero-3-phosphoethanolamine (n-C14:1) + ATP + Tetradecenoate (n-C14:1) => AMP + Phosphatidylethanolamine (ditetradec-7-enoyl, n-C14:1) + Diphosphate  (cytosol)

52. Lysophospholipase L2 (2-acylglycerophosphotidate, n-C16:1)
   2-hexadec-9-enoyl-sn-glycerol 3-phosphate + H2O => Glycerol 3-phosphate + 2 H+ + Hexadecenoate (n-C16:1)  (cytosol)

53. 2-acyl-glycerophospho-ethanolamine acyltransferase (n-C16:1)
   2-Acyl-sn-glycero-3-phosphoethanolamine (n-C16:1) + ATP + Hexadecenoate (n-C16:1) => AMP + Phosphatidylethanolamine (dihexadec-9enoyl, n-C16:1) + Diphosphate  (cytosol)

54. Lysophospholipase L2 (2-acylglycerophosphoglycerol, n-C14:1)
   2-Acyl-sn-glycero-3-phosphoglycerol (n-C14:1) + H2O => Glycerophosphoglycerol + H+ + Tetradecenoate (n-C14:1)  (cytosol)

55. Glycerophosphodiester phosphodiesterase (Glycerophosphoglycerol), EC 3.1.4.46
   Glycerophosphoglycerol + H2O => Glycerol 3-phosphate + Glycerol + H+  (cytosol)
   Genes: k141_117_10 or k141_61_308

56. Lysophospholipase L2 (2-acylglycerophosphoglycerol, n-C16:1)
   2-Acyl-sn-glycero-3-phosphoglycerol (n-C16:1) + H2O => Glycerophosphoglycerol + H+ + Hexadecenoate (n-C16:1)  (cytosol)

57. Phosphatidylglycerol phosphate phosphatase (periplasm, n-C14:0), EC 3.1.3.27
   H2O + Phosphatidylglycerophosphate (didodecanoyl, n-C12:0) => Phosphatidylglycerol (didodecanoyl, n-C12:0) + Phosphate  (periplasm)

58. Cardiolipin synthase (periplasmic, n-C12:0)
   2 Phosphatidylglycerol (didodecanoyl, n-C12:0) <=> Cardiolipin (tetradodecanoyl, n-C12:0) + Glycerol  (periplasm)
   Genes: k141_50_65 or k141_51_115 or k141_65_54

59. Cardiolipin hydrolase (periplasm, n-C12:0)
   Cardiolipin (tetradodecanoyl, n-C12:0) + H2O => H+ + 1,2-didodecanoyl-sn-glycerol 3-phosphate + Phosphatidylglycerol (didodecanoyl, n-C12:0)  (periplasm)

60. Phosphatidate phosphatase (periplasmic, n-C12:0)
   H2O + 1,2-didodecanoyl-sn-glycerol 3-phosphate => 1,2-Diacyl-sn-glycerol (didodecanoyl, n-C12:0) + Phosphate  (periplasm)

61. Phospholipase A2 (phosphatidylglycerol, n-C12:0) (periplasm)
   H2O + Phosphatidylglycerol (didodecanoyl, n-C12:0) => 1-Acyl-sn-glycero-3-phosphoglycerol (n-C12:0) + Dodecanoate (n-C12:0) + H+  (periplasm)

62. Lysophospholipase L1 (2-acylglycerophosphoglycerol, n-C12:0) (periplasm)
   1-Acyl-sn-glycero-3-phosphoglycerol (n-C12:0) + H2O => Dodecanoate (n-C12:0) + Glycerophosphoglycerol + H+  (periplasm)

63. Glycerophosphodiester phosphodiesterase (Glycerophosphoglycerol), EC 3.1.4.46
   Glycerophosphoglycerol + H2O => Glycerol 3-phosphate + Glycerol + H+  (periplasm)
   Genes: k141_61_308

64. Cardiolipin synthase (periplasmic, n-C14:0)
   2 Phosphatidylglycerol (ditetradecanoyl, n-C14:0) <=> Cardiolipin (tetratetradecanoyl, n-C14:0) + Glycerol  (periplasm)
   Genes: k141_50_65 or k141_51_115 or k141_65_54

65. Cardiolipin hydrolase (periplasm, n-C14:0)
   Cardiolipin (tetratetradecanoyl, n-C14:0) + H2O => H+ + 1,2-ditetradecanoyl-sn-glycerol 3-phosphate + Phosphatidylglycerol (ditetradecanoyl, n-C14:0)  (periplasm)

66. Phosphatidate phosphatase (periplasmic, n-C14:0)
   H2O + 1,2-ditetradecanoyl-sn-glycerol 3-phosphate => 1,2-Diacyl-sn-glycerol (ditetradecanoyl, n-C14:0) + Phosphate  (periplasm)

67. Phospholipase A1 (phosphatidylglycerol, n-C14:0) (periplasm)
   H2O + Phosphatidylglycerol (ditetradecanoyl, n-C14:0) => 2-Acyl-sn-glycero-3-phosphoglycerol (n-C14:0) + H+ + Tetradecanoate (n-C14:0)  (periplasm)

68. Cardiolipin synthase (periplasmic, n-C14:1)
   2 Phosphatidylglycerol (ditetradec-7-enoyl, n-C14:1) <=> Cardiolipin (tetratetradec-7-enoyl, n-C14:1) + Glycerol  (periplasm)
   Genes: k141_50_65 or k141_51_115 or k141_65_54

69. Cardiolipin hydrolase (periplasm, n-C14:1)
   Cardiolipin (tetratetradec-7-enoyl, n-C14:1) + H2O => H+ + 1,2-ditetradec-7-enoyl-sn-glycerol 3-phosphate + Phosphatidylglycerol (ditetradec-7-enoyl, n-C14:1)  (periplasm)

70. Phosphatidate phosphatase (periplasmic, n-C14:1)
   H2O + 1,2-ditetradec-7-enoyl-sn-glycerol 3-phosphate => 1,2-Diacyl-sn-glycerol (ditetradec-7-enoyl, n-C14:1) + Phosphate  (periplasm)

71. Phospholipase A1 (phosphatidate, n-C14:1) (periplasm), EC 3.1.1.32
   H2O + 1,2-ditetradec-7-enoyl-sn-glycerol 3-phosphate => 2-tetradec-7-enoyl-sn-glycerol 3-phosphate + Tetradecenoate (n-C14:1)  (periplasm)

72. Phospholipase A1 (phosphatidylglycerol, n-C14:1) (periplasm)
   H2O + Phosphatidylglycerol (ditetradec-7-enoyl, n-C14:1) => 2-Acyl-sn-glycero-3-phosphoglycerol (n-C14:1) + H+ + Tetradecenoate (n-C14:1)  (periplasm)

73. Cardiolipin synthase (periplasmic, n-C16:0)
   2 Phosphatidylglycerol (dihexadecanoyl, n-C16:0) <=> Cardiolipin (tetrahexadecanoyl, n-C16:0) + Glycerol  (periplasm)
   Genes: k141_50_65 or k141_51_115 or k141_65_54

74. Cardiolipin hydrolase (periplasm, n-C16:0)
   Cardiolipin (tetrahexadecanoyl, n-C16:0) + H2O => H+ + 1,2-dihexadecanoyl-sn-glycerol 3-phosphate + Phosphatidylglycerol (dihexadecanoyl, n-C16:0)  (periplasm)

75. Phosphatidate phosphatase (periplasmic, n-C16:0), EC 3.1.3.4
   H2O + 1,2-dihexadecanoyl-sn-glycerol 3-phosphate => 1,2-Diacyl-sn-glycerol (dihexadecanoyl, n-C16:0) + Phosphate  (periplasm)

76. Phospholipase A1 (phosphatidylglycerol, n-C16:0) (periplasm)
   H2O + Phosphatidylglycerol (dihexadecanoyl, n-C16:0) => 2-Acyl-sn-glycero-3-phosphoglycerol (n-C16:0) + H+ + Hexadecanoate (n-C16:0)  (periplasm)

77. Cardiolipin synthase (periplasmic, n-C16:1)
   2 Phosphatidylglycerol (dihexadec-9-enoyl, n-C16:1) <=> Cardiolipin (tetrahexadec-9-enoyl, n-C16:1) + Glycerol  (periplasm)
   Genes: k141_50_65 or k141_51_115 or k141_65_54

78. Cardiolipin hydrolase (periplasm, n-C16:1)
   Cardiolipin (tetrahexadec-9-enoyl, n-C16:1) + H2O => H+ + 1,2-dihexadec-9-enoyl-sn-glycerol 3-phosphate + Phosphatidylglycerol (dihexadec-9-enoyl, n-C16:1)  (periplasm)

79. Phosphatidate phosphatase (periplasmic, n-C16:1)
   H2O + 1,2-dihexadec-9-enoyl-sn-glycerol 3-phosphate => 1,2-Diacyl-sn-glycerol (dihexadec-9-enoyl, n-C16:1) + Phosphate  (periplasm)

80. Phospholipase A1 (phosphatidate, n-C16:1) (periplasm)
   H2O + 1,2-dihexadec-9-enoyl-sn-glycerol 3-phosphate => 2-hexadec-9-enoyl-sn-glycerol 3-phosphate + Hexadecenoate (n-C16:1)  (periplasm)

81. Phospholipase A1 (phosphatidylglycerol, n-C16:1) (periplasm)
   H2O + Phosphatidylglycerol (dihexadec-9-enoyl, n-C16:1) => 2-Acyl-sn-glycero-3-phosphoglycerol (n-C16:1) + H+ + Hexadecenoate (n-C16:1)  (periplasm)

82. Cardiolipin synthase (periplasmic, n-C18:0)
   2 Phosphatidylglycerol (dioctadecanoyl, n-C18:0) <=> Cardiolipin (tetraoctadecanoyl, n-C18:0) + Glycerol  (periplasm)
   Genes: k141_50_65 or k141_51_115 or k141_65_54

83. Cardiolipin hydrolase (periplasm, n-C18:0)
   Cardiolipin (tetraoctadecanoyl, n-C18:0) + H2O => H+ + 1,2-dioctadecanoyl-sn-glycerol 3-phosphate + Phosphatidylglycerol (dioctadecanoyl, n-C18:0)  (periplasm)

84. Phosphatidate phosphatase (periplasmic, n-C18:0)
   H2O + 1,2-dioctadecanoyl-sn-glycerol 3-phosphate => 1,2-Diacyl-sn-glycerol (dioctadecanoyl, n-C18:0) + Phosphate  (periplasm)

85. Phospholipase A1 (phosphatidylglycerol, n-C18:0) (periplasm)
   H2O + Phosphatidylglycerol (dioctadecanoyl, n-C18:0) => 2-Acyl-sn-glycero-3-phosphoglycerol (n-C18:0) + H+ + Octadecanoate (n-C18:0)  (periplasm)

86. Cardiolipin synthase (periplasmic, n-C18:1)
   2 Phosphatidylglycerol (dioctadec-11-enoyl, n-C18:1) <=> Cardiolipin (tetraoctadec-11-enoyl, n-C18:1) + Glycerol  (periplasm)
   Genes: k141_50_65 or k141_51_115 or k141_65_54

87. Cardiolipin hydrolase (periplasm, n-C18:1)
   Cardiolipin (tetraoctadec-11-enoyl, n-C18:1) + H2O => H+ + 1,2-dioctadec-11-enoyl-sn-glycerol 3-phosphate + Phosphatidylglycerol (dioctadec-11-enoyl, n-C18:1)  (periplasm)

88. Phosphatidate phosphatase (periplasmic, n-C18:1)
   H2O + 1,2-dioctadec-11-enoyl-sn-glycerol 3-phosphate => 1,2-Diacyl-sn-glycerol (dioctadec-11-enoyl, n-C18:1) + Phosphate  (periplasm)

89. Phospholipase A1 (phosphatidylglycerol, n-C18:1) (periplasm)
   H2O + Phosphatidylglycerol (dioctadec-11-enoyl, n-C18:1) => 2-Acyl-sn-glycero-3-phosphoglycerol (n-C18:1) + H+ + Octadecenoate (n-C18:1)  (periplasm)

90. Phosphatidylglycerol phosphate phosphatase (periplasm, n-C14:0)
   H2O + Phosphatidylglycerophosphate (ditetradecanoyl, n-C14:0) => Phosphatidylglycerol (ditetradecanoyl, n-C14:0) + Phosphate  (periplasm)

91. Phosphatidylglycerol phosphate phosphatase (periplasm, n-C14:1)
   H2O + Phosphatidylglycerophosphate (ditetradec-7-enoyl, n-C14:1) => Phosphatidylglycerol (ditetradec-7-enoyl, n-C14:1) + Phosphate  (periplasm)

92. Phosphatidylglycerol phosphate phosphatase (periplasm, n-C16:0), EC 3.1.3.27
   H2O + Phosphatidylglycerophosphate (dihexadecanoyl, n-C16:0) => Phosphatidylglycerol (dihexadecanoyl, n-C16:0) + Phosphate  (periplasm)

93. Phosphatidylglycerol phosphate phosphatase (periplasm, n-C16:1), EC 3.1.3.27
   H2O + Phosphatidylglycerophosphate (dihexadec-9-enoyl, n-C16:1) => Phosphatidylglycerol (dihexadec-9-enoyl, n-C16:1) + Phosphate  (periplasm)

94. Phosphatidylglycerol phosphate phosphatase (periplasm, n-C18:0), EC 3.1.3.27
   H2O + Phosphatidylglycerophosphate (dioctadecanoyl, n-C18:0) => Phosphatidylglycerol (dioctadecanoyl, n-C18:0) + Phosphate  (periplasm)

95. Phosphatidylglycerol phosphate phosphatase (periplasm, n-C18:1), EC 3.1.3.27
   H2O + Phosphatidylglycerophosphate (dioctadec-11-enoyl, n-C18:1) => Phosphatidylglycerol (dioctadec-11-enoyl, n-C18:1) + Phosphate  (periplasm)

96. Phospholipase A1 (phosphatidylethanolamine, n-C14:1) (periplasm)
   H2O + Phosphatidylethanolamine (ditetradec-7-enoyl, n-C14:1) => 2-Acyl-sn-glycero-3-phosphoethanolamine (n-C14:1) + H+ + Tetradecenoate (n-C14:1)  (periplasm)

97. Phospholipase A1 (phosphatidylethanolamine, n-C16:1) (periplasm)
   H2O + Phosphatidylethanolamine (dihexadec-9enoyl, n-C16:1) => 2-Acyl-sn-glycero-3-phosphoethanolamine (n-C16:1) + H+ + Hexadecenoate (n-C16:1)  (periplasm)

98. Phospholipase A2 (phosphatidylethanolamine, n-C12:0) (periplasm)
   H2O + Phosphatidylethanolamine (didodecanoyl, n-C12:0) => 1-Acyl-sn-glycero-3-phosphoethanolamine (n-C12:0) + Dodecanoate (n-C12:0) + H+  (periplasm)

99. Lysophospholipase L1 (2-acylglycerophosphoethanolamine, n-C12:0) (periplasm)
   1-Acyl-sn-glycero-3-phosphoethanolamine (n-C12:0) + H2O => Dodecanoate (n-C12:0) + Sn-Glycero-3-phosphoethanolamine + H+  (periplasm)

100. Glycerophosphodiester phosphodiesterase (Glycerophosphoethanolamine), EC 3.1.4.2, 3.1.4.46
   Sn-Glycero-3-phosphoethanolamine + H2O => Ethanolamine + Glycerol 3-phosphate + H+  (periplasm)
   Genes: k141_61_308

101. Diacylglycerol kinase (n-C16:0), EC 2.7.1.107
   1,2-Diacyl-sn-glycerol (dihexadecanoyl, n-C16:0) + ATP => ADP + H+ + 1,2-dihexadecanoyl-sn-glycerol 3-phosphate  (cytosol)
   Genes: k141_66_124

102. CDP-diacylglycerol synthetase (n-C16:0), EC 2.7.7.41
   CTP + H+ + 1,2-dihexadecanoyl-sn-glycerol 3-phosphate => CDP-1,2-dihexadecanoylglycerol + Diphosphate  (cytosol)
   Genes: k141_66_47

103. Phosphatidate phosphatase (n-C16:0), EC 3.1.3.4
   H2O + 1,2-dihexadecanoyl-sn-glycerol 3-phosphate => 1,2-Diacyl-sn-glycerol (dihexadecanoyl, n-C16:0) + Phosphate  (cytosol)
   Genes: k141_51_108

104. Diacylglycerol kinase (n-C18:0)
   1,2-Diacyl-sn-glycerol (dioctadecanoyl, n-C18:0) + ATP => ADP + H+ + 1,2-dioctadecanoyl-sn-glycerol 3-phosphate  (cytosol)
   Genes: k141_66_124

105. CDP-diacylglycerol synthetase (n-C18:0), EC 2.7.7.41
   CTP + H+ + 1,2-dioctadecanoyl-sn-glycerol 3-phosphate => CDP-1,2-dioctadecanoylglycerol + Diphosphate  (cytosol)
   Genes: k141_66_47

106. Phosphatidate phosphatase (n-C18:0)
   H2O + 1,2-dioctadecanoyl-sn-glycerol 3-phosphate => 1,2-Diacyl-sn-glycerol (dioctadecanoyl, n-C18:0) + Phosphate  (cytosol)
   Genes: k141_51_108

107. Diacylglycerol kinase (n-C18:1)
   1,2-Diacyl-sn-glycerol (dioctadec-11-enoyl, n-C18:1) + ATP => ADP + H+ + 1,2-dioctadec-11-enoyl-sn-glycerol 3-phosphate  (cytosol)
   Genes: k141_66_124

108. CDP-diacylglycerol synthetase (n-C18:1), EC 2.7.7.41
   CTP + H+ + 1,2-dioctadec-11-enoyl-sn-glycerol 3-phosphate => CDP-1,2-dioctadec-11-enoylglycerol + Diphosphate  (cytosol)
   Genes: k141_66_47

109. Phosphatidate phosphatase (n-C18:1)
   H2O + 1,2-dioctadec-11-enoyl-sn-glycerol 3-phosphate => 1,2-Diacyl-sn-glycerol (dioctadec-11-enoyl, n-C18:1) + Phosphate  (cytosol)
   Genes: k141_51_108